Biosynthesis of unsaturated fatty acids in an organism or community that the file does not name
Subsystem of model_spneumoniaeR6 (BioSystemsUM/BioISO), a genome-scale metabolic model of an organism or community that the file does not name. It holds 3 reactions and 1 gene.

- 3-Hydroxyoctadecanoyl-[acp] ⇌ H2O + (2E)-Octadecenoyl-[acp] in the cytoplasmic. 3-Hydroxyoctadecanoyl-[acp]<=>(2E)-Octadecenoyl-[acp]+H2O (EC 4.2.1.134), no gene assigned.
- NADH + (2E)-Octadecenoyl-[acp] + H+ ⇌ Octadecanoyl-[acyl-carrier protein] + NAD+ in the cytoplasmic. (2E)-Octadecenoyl-[acp]+NADH+H+<=>Octadecanoyl-[acyl-carrierprotein]+NAD+ (EC 1.3.1.93), no gene assigned.
- Hexadecanoyl-[acp] + Malonyl-[acyl-carrier protein] → Acyl-carrier protein + CO2 + 3-Oxostearoyl-[acp] in the cytoplasmic. Hexadecanoyl-[acp]+Malonyl-[acyl-carrierprotein]=>3-Oxostearoyl-[acp]+Acyl-carrierprotein+CO2 (EC 2.3.1.179, 2.3.1.199, 2.3.1.41), encoded by fabF.